VITAMIN B6 METABOLISM in an organism or community that the file does not name
Subsystem of reduced_model_WT_P2_Bio143 (LewisLabUCSD/iCHO3K), a genome-scale metabolic model of an organism or community that the file does not name. It holds 8 reactions and 5 genes.

reaction | equation | compartment | EC | gene rule | PMID
HYPOE: hypothetical enyme | h2o + pyridoxamine 5'-phosphate => phosphate + pyridoxamine | cytosol | 3.1.3.74 | Phospho2 or Pdxp | -
r0388: 4-Methyl-2-oxopentanoate:lipoamide oxidoreductase(decarboxylating and acceptor-2-methylpropanoylating) | h2o + o2 + pyridoxamine => ammonium + hydrogen peroxide + pyridoxal | cytosol | - | Pnpo | -
PYDXK: pyridoxal kinase | atp c10h12n5o13p3 + pyridoxal => H+ + adp c10h12n5o10p2 + pyridoxal 5'-phosphate | cytosol | 2.7.1.35 | Pdxk or LOC100751202 | -
PDX5PO: pyridoxine 5'-phosphate oxidase | o2 + pyridoxine 5'-phosphate <=> hydrogen peroxide + pyridoxal 5'-phosphate | cytosol | - | Pnpo | -
PYAM5POr: pyridoxamine 5'-phosphate oxidase | h2o + o2 + pyridoxamine 5'-phosphate <=> ammonium + hydrogen peroxide + pyridoxal 5'-phosphate | cytosol | - | Pnpo | -
PYDXPP: Pyridoxal 5-phosphate phosphatase | h2o + pyridoxal 5'-phosphate => phosphate + pyridoxal | cytosol | 3.1.3.74 | Phospho2 or Pdxp | -
PDXPP: Pyridoxine 5-phosphate phosphatase | h2o + pyridoxine 5'-phosphate => phosphate + pyridoxine | cytosol | 3.1.3.74 | Phospho2 or Pdxp | -
r0389: pyridoxine oxidase | o2 + pyridoxine => hydrogen peroxide + pyridoxal | cytosol | - | Pnpo | -

Genes: Phospho2, Pdxp, Pnpo, Pdxk, LOC100751202